Thiamine metabolism in Escherichia coli MS 198 1
Subsystem of AGORA2 Escherichia coli MS 198 1, a genome-scale metabolic model of Escherichia coli MS 198 1, version 2.01. It holds 15 reactions and 22 genes.

1. 4-amino-5-hydroxymethyl-2-methylpyrimidine synthetase (AHMMPS)
   5-amino-1-(5-phospho-D-ribosyl)imidazole + H2O => 4-Amino-5-hydroxymethyl-2-methylpyrimidine + glycolaldehyde + 0.5 O2 + phosphate  (cytosol)
   Genes: HMPREF9552_RS17085

2. hydroxymethylpyrimidine kinase (ATP) (HMPK1), EC 2.7.1.49
   4-Amino-5-hydroxymethyl-2-methylpyrimidine + ATP => 4-Amino-2-methyl-5-phosphomethylpyrimidine + ADP + H+  (cytosol)
   Genes: HMPREF9552_RS01950

3. phosphomethylpyrimidine kinase (PMPK), EC 2.7.4.7
   4-Amino-2-methyl-5-phosphomethylpyrimidine + ATP => 2-Methyl-4-amino-5-hydroxymethylpyrimidine diphosphate + ADP  (cytosol)
   Genes: 749549.3.4994_18.peg

4. thiamine-phosphate diphosphorylase (TMPPP), EC 2.5.1.3
   2-Methyl-4-amino-5-hydroxymethylpyrimidine diphosphate + 4-Methyl-5-(2-phosphoethyl)-thiazole + H+ => Diphosphate + Thiamin monophosphate  (cytosol)
   Genes: HMPREF9552_RS17080

5. Thiamin Phosphatase (THMP), EC 3.1.3.1, 3.1.3.100, 3.1.3.2
   H2O + Thiamin monophosphate => phosphate + Thiamin  (cytosol)
   Genes: WP_001309561.1

6. thiamine kinase (TMK), EC 2.7.1.89
   ATP + Thiamin => ADP + H+ + Thiamin monophosphate  (cytosol)
   Genes: HMPREF9552_RS0125420 or WP_001116587.1

7. thiamine-phosphate kinase (TMPK), EC 2.7.4.16
   ATP + Thiamin monophosphate => ADP + Thiamine diphosphate  (cytosol)
   Genes: WP_000742099.1 or HMPREF9552_RS05230

8. Thiamine-phosphate diphosphorylase (TMPPP_1)
   2-Methyl-4-amino-5-hydroxymethylpyrimidine diphosphate + 4-Methyl-5-[2-(phosphonooxy)ethyl]-1,3-thiazole-2-carboxylate + 2 H+ <=> CO2 + Diphosphate + Thiamin monophosphate  (cytosol)
   Genes: 749549.3.1702_5.peg

9. thiaminase (TMN), EC 3.5.99.2
   H2O + Thiamin => 4-Amino-5-hydroxymethyl-2-methylpyrimidine + 4-Methyl-5-(2-hydroxyethyl)-thiazole + H+  (cytosol)
   Genes: HMPREF9552_RS02375 or WP_001237072.1

10. hydroxyethylthiazole kinase (HETZK), EC 2.7.1.50
   4-Methyl-5-(2-hydroxyethyl)-thiazole + ATP => 4-Methyl-5-(2-phosphoethyl)-thiazole + ADP + H+  (cytosol)
   Genes: HMPREF9552_RS01955 or WP_001195596.1

11. 4-amino-2-methyl-5-phosphomethylpyrimidine synthetase (AMPMS2)
   5-amino-1-(5-phospho-D-ribosyl)imidazole + H2O + NAD+ => 4-Amino-2-methyl-5-phosphomethylpyrimidine + 2 Formate + 3 H+ + NADH  (cytosol)

12. 4-amino-2-methyl-5-phosphomethylpyrimidine synthetase (AMPMS3)
   5-amino-1-(5-phospho-D-ribosyl)imidazole + S-Adenosyl-L-methionine => 4-Amino-2-methyl-5-phosphomethylpyrimidine + carbon monoxide + 5-Deoxyadenosine + Formate + 2 H+ + L-methionine  (cytosol)
   Genes: 749549.3.1701_16.peg

13. tRNA uracil 4-sulfurtransferase (THII)
   Adenylyl-[ThiS protein] + S-sulfanylcysteine-[IscS protein] + NADPH <=> AMP + HS-[IscS protein] + NADP+ + Thiocarboxy-[ThiS protein]  (cytosol)
   Genes: 749549.3.4294_15.peg

14. Thiazole synthase (DXYTST)
   1-deoxy-D-xylulose 5-phosphate + Iminoglycine + Thiocarboxy-[ThiS protein] <=> 2-[(2R,5Z)-2-Carboxy-4-methylthiazol-5(2H)-ylidene]ethyl phosphate + 2 H2O + H+ + [ThiS protein]  (cytosol)
   Genes: 749549.3.1705.peg

15. thiazole phosphate synthesis (THZPSN)
   ATP + L-cysteine + 1-deoxy-D-xylulose 5-phosphate + L-tyrosine => 4-Hydroxy-benzyl alcohol + 4-Methyl-5-(2-phosphoethyl)-thiazole + L-alanine + AMP + CO2 + H2O + H+ + Diphosphate  (cytosol)
   Genes: unknown gene and (WP_001166230.1 or HMPREF9552_RS17070) and WP_000144587.1 and unknown gene and HMPREF9552_RS17075 and HMPREF9552_RS17065